Gut microbiome atlas model msp_1139: Valine, leucine and isoleucine biosynthesis
Organism: [Clostridium] sp. CAG:389 (metagenomic species pangenome msp_1139)
5 reactions.
The model file names no subsystems; reactions are grouped by the subsystem or pathway that their identifiers have in BiGG, VMH, KEGG or MetaCyc, so a group may be only a fragment of its pathway.

reaction | equation | compartment | EC | gene rule | PMID
rxn00902: 3-Carboxy-3-hydroxy-4-methylpentanoate 3-methyl-2-oxobutanoate-lyase | H2O + Acetyl-CoA + 3-Methyl-2-oxobutanoate => CoA + H+ + 2-Isopropylmalate | cytosol | 2.3.3.13, 4.1.3.12 | - | -
rxn03068: (R)-2,3-Dihydroxy-3-methylbutanoate:NADP+ oxidoreductase | NADPH + H+ + 2-Oxo-3-hydroxyisovalerate => NADP + 2,3-Dihydroxy-isovalerate | cytosol | 1.1.1.86 | - | -
rxn08043: 2-aceto-2-hydroxybutanoate synthase | Pyruvate + H+ + 2-Oxobutyrate => CO2 + 2-Aceto-2-hydroxybutanoate | cytosol | 4.1.3.18 | - | -
rxn03436: (S)-2-Aceto-2-hydroxybutanoate:NADP+ oxidoreductase (isomerizing) | 2-Aceto-2-hydroxybutanoate <=> (R)-3-Hydroxy-3-methyl-2-oxopentanoate | cytosol | 1.1.1.86, 5.4.99.3 | - | -
rxn03435: (R)-2,3-Dihydroxy-3-methylpentanoate:NADP+ oxidoreductase | NADPH + H+ + (R)-3-Hydroxy-3-methyl-2-oxopentanoate => NADP + 2,3-Dihydroxy-3-methylvalerate | cytosol | 1.1.1.86 | - | -